Valine, leucine, and isoleucine metabolism in Homo sapiens
Subsystem of model_modified (SysBioChalmers/EnzymeConstrained_humanModels), a genome-scale metabolic model of Homo sapiens. It holds 39 reactions and 40 genes.

- AKG + valine => 3-methyl-2-oxobutyrate + glutamate in the cytosol. HMR_3747 (EC 2.6.1.42), encoded by BCAT1.
- 3-methyl-2-oxobutyrate + H+ + NADH <=> NAD+ + 2-Hydroxy-Isovalerate in the cytosol. Formation of 2-Hydroxy-Isovalerate (EC 1.1.1.27), encoded by (LDHB and LDHA) or LDHB or LDHA or UEVLD. PMID 1429566.
- AKG + isoleucine => 2-oxo-3-methylvalerate + glutamate in the cytosol. HMR_3777 (EC 2.6.1.42), encoded by BCAT1.
- 2-oxo-3-methylvalerate + H+ + NADH <=> NAD+ + 2-Hydroxy-3-Methyl-Valerate in the cytosol. Formation of 2-Hydroxy-3-Methyl-Valerate (EC 1.1.1.27), encoded by (LDHB and LDHA) or LDHB or LDHA or UEVLD. PMID 1429566.
- 2-methyl-3-oxopropanoate + H2O + NAD+ => 2 H+ + methylmalonate + NADH in the cytosol. HMR_4797 (EC 1.2.1.3), encoded by ALDH3A2 or ALDH2 or ALDH1B1 or ALDH9A1 or ALDH7A1. PMID 10947204, 10989432, 1527093, 16683190, 8120000, 8155713, 8634152, 9787093.
- CoA + S-(2-methylpropanoyl)-dihydrolipoamide <=> dihydrolipoamide + isobutyryl-CoA in the mitochondria. HMR_6417 (EC 2.3.1.168), encoded by DBT. PMID 9665099, 2699399.
- isobutyryl-CoA + ubiquinone => methacrylyl-CoA + ubiquinol in the mitochondria. HMR_3751 (EC 1.3.8.1, 1.3.99.12), encoded by ACADS or ACADSB. PMID 12855692, 6401712, 6874697, 3597357.
- H2O + methacrylyl-CoA => 3-hydroxyisobutyryl-CoA in the mitochondria. HMR_3753 (EC 4.2.1.17), encoded by HADHA and EHHADH and ECHS1. PMID 10671535, 12467702.
- 3-hydroxyisobutyryl-CoA + H2O => 3-hydroxyisobutyrate + CoA + H+ in the mitochondria. HMR_3755 (EC 3.1.2.4), encoded by HIBCH. PMID 11580916, 8188708.
- 3-hydroxyisobutyrate + NAD+ => 2-methyl-3-oxopropanoate + H+ + NADH in the mitochondria. HMR_3757 (EC 1.1.1.31, 1.1.1.35), encoded by HSD17B10 or HIBADH or HADH. PMID 10329704, 10989433, 16466957, 16794601, 6773478, 8313870, 8687463.
- 2-methyl-3-oxopropanoate + CoA + NAD+ => (R)-methylmalonyl-CoA + H+ + NADH in the mitochondria. HMR_3761 (EC 1.2.1.18), encoded by ALDH6A1. PMID 10989432, 2768248.
- (R)-methylmalonyl-CoA => succinyl-CoA in the mitochondria. HMR_3215 (EC 5.4.99.2), encoded by MMUT. PMID 2453061, 6124211, 9285782.
- 2-methyl-3-oxopropanoate + CoA + NAD+ => CO2 + NADH + propanoyl-CoA in the mitochondria. HMR_3795 (EC 1.2.1.27), encoded by ALDH6A1. PMID 10989432, 1527093, 2768248, 8120000.
- ATP + HCO3- + propanoyl-CoA => ADP + H+ + methylmalonyl-CoA + Pi in the mitochondria. HMR_3208 (EC 6.4.1.3), encoded by PCCB and PCCA. PMID 2740237, 6765947.
- methylmalonyl-CoA => (R)-methylmalonyl-CoA in the mitochondria. HMR_3213 (EC 5.1.99.1), encoded by MCEE. PMID 11481338, 2862845, 3071715, 13934211.
- H+ + methylmalonyl-CoA => CO2 + propanoyl-CoA in the mitochondria. HMR_8787 (EC 4.1.1.9), encoded by MLYCD.
- propanoyl-CoA + ubiquinone => acrylyl-CoA + ubiquinol in the mitochondria. HMR_3211 (EC 1.3.8.7), encoded by ACADM. PMID 10502673, 3597357, 4062874.
- AMP + H+ + propanoyl-CoA <=> CoA + propinol adenylate in the mitochondria. HMR_3796 (EC 6.2.1.1, 6.2.1.17), encoded by ACSS2. PMID 10843999, 1924964, 2009071, 2884217, 7341659.
- 2-methyl-3-oxopropanoate + glutamate <=> AKG + L-3-amino-isobutanoate in the mitochondria. HMR_8088 (EC 2.6.1.22), encoded by ABAT.
- AKG + valine => 3-methyl-2-oxobutyrate + glutamate in the mitochondria. HMR_3744 (EC 2.6.1.42), encoded by BCAT2. PMID 12234469, 12504794, 8938168, 9681479, 974100.
- 2-methyl-3-oxopropanoate + glutamate <=> AKG + D-3-amino-isobutanoate in the mitochondria. HMR_3792 (EC 2.6.1.22, 2.6.1.40), encoded by ABAT. PMID 5773299.
- AKG + isoleucine => 2-oxo-3-methylvalerate + glutamate in the mitochondria. HMR_3778 (EC 2.6.1.42), encoded by BCAT2. PMID 12234469, 12504794, 8938168, 9681479, 974100.
- 2-oxo-3-methylvalerate + H+ + lipoamide => CO2 + S-(2-methylbutanoyl)-dihydrolipoamide in the mitochondria. HMR_6419 (EC 1.2.4.4), encoded by BCKDHB and TMEM91 and BCKDHA. PMID 11839747, 12387880, 15576032.
- CoA + S-(2-methylbutanoyl)-dihydrolipoamide => 2-methylbutyryl-CoA + dihydrolipoamide in the mitochondria. HMR_6420 (EC 2.3.1.168), encoded by DBT. PMID 1943690.
- 2-methylbutyryl-CoA + ubiquinone <=> tiglyl-CoA + ubiquinol in the mitochondria. HMR_3783 (EC 1.3.8.1, 1.3.99.12), encoded by ACADS or ACADSB. PMID 6401712.
- H2O + tiglyl-CoA => (S)-3-hydroxy-2-methylbutyryl-CoA in the mitochondria. HMR_3785 (EC 4.2.1.17), encoded by HADHA and EHHADH and ECHS1. PMID 10671535, 12467702.
- (S)-3-hydroxy-2-methylbutyryl-CoA + NAD+ <=> 2-methylacetoacetyl-CoA + H+ + NADH in the mitochondria. HMR_3823 (EC 1.1.1.178, 1.1.1.35), encoded by HSD17B10 or HADH. PMID 10329704, 7639524, 8687463.
- 2-methylacetoacetyl-CoA + CoA => acetyl-CoA + propanoyl-CoA in the mitochondria. HMR_3206 (EC 2.3.1.16), encoded by HADHA and HADHB and ACAA2. PMID 10064897, 1121274, 15043762, 2575092, 6378901, 7958339.
- AKG + leucine => 4-methyl-2-oxopentanoate + glutamate in the mitochondria. HMR_3765 (EC 2.6.1.42, 2.6.1.6), encoded by BCAT2. PMID 12234469, 12504794, 8938168, 9681479, 974100.
- 4-methyl-2-oxopentanoate + H+ + lipoamide => CO2 + S-(3-methylbutanoyl)-dihydrolipoamide in the mitochondria. HMR_6421 (EC 1.2.4.4), encoded by BCKDHB and TMEM91 and BCKDHA. PMID 11839747, 12387880, 15576032.
- CoA + S-(3-methylbutanoyl)-dihydrolipoamide => dihydrolipoamide + isovaleryl-CoA in the mitochondria. HMR_6422 (EC 2.3.1.168), encoded by DBT. PMID 1943690.
- 3-methylcrotonyl-CoA + ubiquinol <=> isovaleryl-CoA + ubiquinone in the mitochondria. HMR_3769 (EC 1.3.8.4), encoded by IVD. PMID 3597357, 9214289.
- 2-methyl-3-oxopropanoate + H2O + NAD+ => 2 H+ + methylmalonate + NADH in the mitochondria. HMR_3759 (EC 1.2.1.3, 1.2.3.1), encoded by ALDH3A2 or ALDH2 or ALDH1B1 or AOX1 or ALDH9A1 or ALDH7A1. PMID 10947204, 10989432, 1527093, 16683190, 8120000, 8155713, 8634152, 9787093.
- CoA + H+ + methylmalonate => (R)-methylmalonyl-CoA + H2O in the mitochondria. HMR_3763 (EC 3.1.2.17, 1.2.1.18), encoded by ALDH6A1. PMID 3071714, 6885824.
- AKG + leucine => 4-methyl-2-oxopentanoate + glutamate in the cytosol. HMR_6923 (EC 2.6.1.42, 2.6.1.6), encoded by BCAT1.
- 4-methyl-2-oxopentanoate + O2 => beta-hydroxy-beta-methylbutyrate + CO2 in the cytosol. HMR_6924 (EC 1.13.11.-), encoded by ALOXE3. PMID 11027593.
- 3-methylcrotonyl-CoA + ATP + HCO3- => 3-methylglutaconyl-CoA + ADP + H+ + Pi in the mitochondria. HMR_3773 (EC 6.4.1.4), encoded by MCCC1 and MCCC2. PMID 11401427.
- 3-methylglutaconyl-CoA + H2O <=> HMG-CoA in the mitochondria. HMR_3775 (EC 4.2.1.18), encoded by AUH. PMID 3071703.
- 2-methyl-3-oxopropanoate + H2O + O2 => H+ + H2O2 + methylmalonate in the cytosol. HMR_3790 (EC 1.2.3.1), encoded by AOX1. PMID 11569919, 16143537.

Genes: HADHA, HADHB, ACAA2, PCCB, PCCA, ACADM, MCEE, MMUT, BCAT1, BCAT2, HSD17B10, HIBADH, HADH, ALDH6A1, ALDH3A2, ALDH2, ALDH1B1, ALDH9A1, ALDH7A1, DBT, BCKDHB, TMEM91, BCKDHA, ALOXE3, ABAT, MLYCD, ACADS, ACADSB, EHHADH, ECHS1, HIBCH, AOX1, IVD, MCCC1, MCCC2, AUH, ACSS2, LDHB, LDHA, UEVLD